One subsystem of ecModel_batch (SysBioChalmers/EnzymeConstrained_humanModels), a genome-scale metabolic model of Homo sapiens: 55 reactions and 15 genes.

- H+ [cytosol] + NADPH [cytosol] + O2 [cytosol] + pregnenolone [cytosol] + 0.0003268 prot_P05093 [extracellular] -> 17alpha-hydroxypregnenolone [cytosol] + H2O [cytosol] + NADP+ [cytosol]. (No1), encoded by CYP17A1.
- 17alpha-hydroxypregnenolone [cytosol] + PAPS [cytosol] + 0.021368 prot_O00204 [extracellular] -> 17alpha-hydroxypregnenolone sulfate [cytosol] + PAP [cytosol]. (No1), encoded by SULT2B1.
- 17alpha-hydroxypregnenolone sulfate [cytosol] + H2O [cytosol] + 4.2867e-05 prot_P08842 [extracellular] -> 17alpha-hydroxypregnenolone [cytosol] + sulfate [cytosol]. (No1), encoded by STS.
- 5-alpha-dihydrotestosterone [cytosol] + sulfate [cytosol] + 4.2867e-05 prot_P08842 [extracellular] -> 5alpha-dihydrotestosterone-sulfate [cytosol] + H2O [cytosol]. (No1), encoded by STS.
- 5alpha-dihydrotestosterone-sulfate [cytosol] + H2O [cytosol] + 4.2867e-05 prot_P08842 [extracellular] -> 5-alpha-dihydrotestosterone [cytosol] + sulfate [cytosol]. (reversible) (No1), encoded by STS.
- PAPS [cytosol] + pregnenolone [cytosol] + 0.021368 prot_O00204 [extracellular] -> PAP [cytosol] + pregnenolone sulfate [cytosol]. (No1), encoded by SULT2B1.
- H2O [cytosol] + pregnenolone sulfate [cytosol] + 4.2867e-05 prot_P08842 [extracellular] -> pregnenolone [cytosol] + sulfate [cytosol]. (No1), encoded by STS.
- 4-androstene-3,17-dione + H+ + NADPH -> pmet_HMR_1973 in the cytosol. (arm), encoded by HSD17B2 or HSD17B7 or HSD17B12 or AKR1C3 or HSD17B11 or HSD17B8.
- 4.7893e-05 prot_P37059 [extracellular] + pmet_HMR_1973 [cytosol] -> NADP+ [cytosol] + testosterone [cytosol]. (No1), encoded by HSD17B2.
- H+ + NADPH + testosterone -> pmet_HMR_1976 in the cytosol. (arm), encoded by SRD5A3 or SRD5A1.
- pmet_HMR_1976 [cytosol] + 5.6632e-07 prot_Q9H8P0 [extracellular] -> 5-alpha-dihydrotestosterone [cytosol] + NADP+ [cytosol]. (No1), encoded by SRD5A3.
- pmet_HMR_1976 [cytosol] + 5.6632e-07 prot_P18405 [extracellular] -> 5-alpha-dihydrotestosterone [cytosol] + NADP+ [cytosol]. (No2), encoded by SRD5A1.
- 0.00038052 prot_P56937 [extracellular] + pmet_HMR_1973 [cytosol] -> NADP+ [cytosol] + testosterone [cytosol]. (No2), encoded by HSD17B7.
- 4.7893e-05 prot_Q53GQ0 [extracellular] + pmet_HMR_1973 [cytosol] -> NADP+ [cytosol] + testosterone [cytosol]. (No3), encoded by HSD17B12.
- 0.0036075 prot_P42330 [extracellular] + pmet_HMR_1973 [cytosol] -> NADP+ [cytosol] + testosterone [cytosol]. (No4), encoded by AKR1C3.
- 4.7893e-05 prot_Q8NBQ5 [extracellular] + pmet_HMR_1973 [cytosol] -> NADP+ [cytosol] + testosterone [cytosol]. (No5), encoded by HSD17B11.
- 4.7893e-05 prot_Q92506 [extracellular] + pmet_HMR_1973 [cytosol] -> NADP+ [cytosol] + testosterone [cytosol]. (No6), encoded by HSD17B8.
- 4-androstene-3,17-dione + H+ + NADPH -> pmet_HMR_1974 in the endoplasmic reticulum. (arm), encoded by HSD17B2 or HSD17B7 or HSD17B12 or AKR1C3 or HSD17B11 or HSD17B8.
- 4.7893e-05 prot_P37059 [extracellular] + pmet_HMR_1974 [endoplasmic reticulum] -> NADP+ [endoplasmic reticulum] + testosterone [endoplasmic reticulum]. (No1), encoded by HSD17B2.
- H+ + NADPH + testosterone -> pmet_HMR_1977 in the endoplasmic reticulum. (arm), encoded by SRD5A3 or SRD5A1.
- 5.6632e-07 prot_Q9H8P0 [extracellular] + pmet_HMR_1977 [endoplasmic reticulum] -> 5-alpha-dihydrotestosterone [endoplasmic reticulum] + NADP+ [endoplasmic reticulum]. (No1), encoded by SRD5A3.
- 5.6632e-07 prot_P18405 [extracellular] + pmet_HMR_1977 [endoplasmic reticulum] -> 5-alpha-dihydrotestosterone [endoplasmic reticulum] + NADP+ [endoplasmic reticulum]. (No2), encoded by SRD5A1.
- 0.00038052 prot_P56937 [extracellular] + pmet_HMR_1974 [endoplasmic reticulum] -> NADP+ [endoplasmic reticulum] + testosterone [endoplasmic reticulum]. (No2), encoded by HSD17B7.
- 4.7893e-05 prot_Q53GQ0 [extracellular] + pmet_HMR_1974 [endoplasmic reticulum] -> NADP+ [endoplasmic reticulum] + testosterone [endoplasmic reticulum]. (No3), encoded by HSD17B12.
- 0.0036075 prot_P42330 [extracellular] + pmet_HMR_1974 [endoplasmic reticulum] -> NADP+ [endoplasmic reticulum] + testosterone [endoplasmic reticulum]. (No4), encoded by AKR1C3.
- 4.7893e-05 prot_Q8NBQ5 [extracellular] + pmet_HMR_1974 [endoplasmic reticulum] -> NADP+ [endoplasmic reticulum] + testosterone [endoplasmic reticulum]. (No5), encoded by HSD17B11.
- 4.7893e-05 prot_Q92506 [extracellular] + pmet_HMR_1974 [endoplasmic reticulum] -> NADP+ [endoplasmic reticulum] + testosterone [endoplasmic reticulum]. (No6), encoded by HSD17B8.
- 4-androstene-3,17-dione [cytosol] + H+ [cytosol] + NADPH [cytosol] + 0.0027778 prot_P51857 [extracellular] -> 5alpha-androstane-3,17-dione [cytosol] + NADP+ [cytosol]. (No1), encoded by AKR1D1.
- 5alpha-androstane-3,17-dione + H+ + NADH -> pmet_HMR_2016 in the cytosol. (arm), encoded by AKR1C2 or AKR1C1 or AKR1C3 or AKR1C4.
- 5.4466e-07 prot_P52895 [extracellular] + pmet_HMR_2016 [cytosol] -> androsterone [cytosol] + NAD+ [cytosol]. (No1), encoded by AKR1C2.
- 0.00047483 prot_Q04828 [extracellular] + pmet_HMR_2016 [cytosol] -> androsterone [cytosol] + NAD+ [cytosol]. (No2), encoded by AKR1C1.
- 5.4466e-07 prot_P42330 [extracellular] + pmet_HMR_2016 [cytosol] -> androsterone [cytosol] + NAD+ [cytosol]. (No3), encoded by AKR1C3.
- 5.4466e-07 prot_P17516 [extracellular] + pmet_HMR_2016 [cytosol] -> androsterone [cytosol] + NAD+ [cytosol]. (No4), encoded by AKR1C4.
- 5alpha-androstane-3,17-dione + H+ + NADPH -> pmet_HMR_2018 in the cytosol. (arm), encoded by AKR1C2 or AKR1C1 or AKR1C3 or AKR1C4.
- 1.5518e-06 prot_P52895 [extracellular] + pmet_HMR_2018 [cytosol] -> androsterone [cytosol] + NADP+ [cytosol]. (No1), encoded by AKR1C2.
- 0.00019425 prot_Q04828 [extracellular] + pmet_HMR_2018 [cytosol] -> androsterone [cytosol] + NADP+ [cytosol]. (No2), encoded by AKR1C1.
- 1.5518e-06 prot_P42330 [extracellular] + pmet_HMR_2018 [cytosol] -> androsterone [cytosol] + NADP+ [cytosol]. (No3), encoded by AKR1C3.
- 1.5518e-06 prot_P17516 [extracellular] + pmet_HMR_2018 [cytosol] -> androsterone [cytosol] + NADP+ [cytosol]. (No4), encoded by AKR1C4.
- 5alpha-androstane-3,17-dione [cytosol] + NADP+ [cytosol] + 0.0014245 prot_P51857 [extracellular] -> 4-androstene-3,17-dione [cytosol] + H+ [cytosol] + NADPH [cytosol]. (reversible) (No1), encoded by AKR1D1.
- 4-androstene-3,17-dione + H+ + NADPH -> pmet_HMR_2015 in the endoplasmic reticulum. (arm), encoded by SRD5A3 or SRD5A1.
- 5.6632e-07 prot_Q9H8P0 [extracellular] + pmet_HMR_2015 [endoplasmic reticulum] -> 5alpha-androstane-3,17-dione [endoplasmic reticulum] + NADP+ [endoplasmic reticulum]. (No1), encoded by SRD5A3.
- 5alpha-androstane-3,17-dione + H+ + NADH -> pmet_HMR_2017 in the endoplasmic reticulum. (arm), encoded by AKR1C2 or AKR1C1 or AKR1C3 or AKR1C4.
- 5.4466e-07 prot_P52895 [extracellular] + pmet_HMR_2017 [endoplasmic reticulum] -> androsterone [endoplasmic reticulum] + NAD+ [endoplasmic reticulum]. (No1), encoded by AKR1C2.
- 0.00047483 prot_Q04828 [extracellular] + pmet_HMR_2017 [endoplasmic reticulum] -> androsterone [endoplasmic reticulum] + NAD+ [endoplasmic reticulum]. (No2), encoded by AKR1C1.
- 5.4466e-07 prot_P42330 [extracellular] + pmet_HMR_2017 [endoplasmic reticulum] -> androsterone [endoplasmic reticulum] + NAD+ [endoplasmic reticulum]. (No3), encoded by AKR1C3.
- 5.4466e-07 prot_P17516 [extracellular] + pmet_HMR_2017 [endoplasmic reticulum] -> androsterone [endoplasmic reticulum] + NAD+ [endoplasmic reticulum]. (No4), encoded by AKR1C4.
- 5alpha-androstane-3,17-dione + H+ + NADPH -> pmet_HMR_2019 in the endoplasmic reticulum. (arm), encoded by AKR1C2 or AKR1C1 or AKR1C3 or AKR1C4.
- 1.5518e-06 prot_P52895 [extracellular] + pmet_HMR_2019 [endoplasmic reticulum] -> androsterone [endoplasmic reticulum] + NADP+ [endoplasmic reticulum]. (No1), encoded by AKR1C2.
- 0.00019425 prot_Q04828 [extracellular] + pmet_HMR_2019 [endoplasmic reticulum] -> androsterone [endoplasmic reticulum] + NADP+ [endoplasmic reticulum]. (No2), encoded by AKR1C1.
- 1.5518e-06 prot_P42330 [extracellular] + pmet_HMR_2019 [endoplasmic reticulum] -> androsterone [endoplasmic reticulum] + NADP+ [endoplasmic reticulum]. (No3), encoded by AKR1C3.
- 1.5518e-06 prot_P17516 [extracellular] + pmet_HMR_2019 [endoplasmic reticulum] -> androsterone [endoplasmic reticulum] + NADP+ [endoplasmic reticulum]. (No4), encoded by AKR1C4.
- 5alpha-androstane-3,17-dione + NADP+ -> pmet_HMR_2015_REV in the endoplasmic reticulum. (reversible) (arm), encoded by SRD5A3 or SRD5A1.
- 5.6632e-07 prot_Q9H8P0 [extracellular] + pmet_HMR_2015_REV [endoplasmic reticulum] -> 4-androstene-3,17-dione [endoplasmic reticulum] + H+ [endoplasmic reticulum] + NADPH [endoplasmic reticulum]. (reversible) (No1), encoded by SRD5A3.
- 5.6632e-07 prot_P18405 [extracellular] + pmet_HMR_2015_REV [endoplasmic reticulum] -> 4-androstene-3,17-dione [endoplasmic reticulum] + H+ [endoplasmic reticulum] + NADPH [endoplasmic reticulum]. (reversible) (No2), encoded by SRD5A1.
- 5.6632e-07 prot_P18405 [extracellular] + pmet_HMR_2015 [endoplasmic reticulum] -> 5alpha-androstane-3,17-dione [endoplasmic reticulum] + NADP+ [endoplasmic reticulum]. (No2), encoded by SRD5A1.

Genes: CYP17A1, SULT2B1, STS, HSD17B2, HSD17B7, HSD17B12, AKR1C3, HSD17B11, HSD17B8, SRD5A3, SRD5A1, AKR1D1, AKR1C2, AKR1C1, AKR1C4

Subsystem: Androgen metabolism